One subsystem of Generated by homology with MetaCyc database (JunGeng/Microbiota-D3), a genome-scale metabolic model of Streptococcus salivarius: 5 reactions and 5 genes.

- alpha-D-glucosamine 6-phosphate + H2O <-> ammonium + beta-D-fructofuranose 6-phosphate in the system. glucosamine 6-phosphate isomerase;glucosamine-6-phosphate deaminase (EC 3.5.99.6), encoded by WP_038675523.1.
- D-glucose-6-phosphate <-> beta-D-fructofuranose 6-phosphate in the system. phosphohexose isomerase;phosphoglucose isomerase;glucose-6-phosphate isomerase;Glucose-6-phosphate isomerase;glucose 6-phosphate isomerase (EC 5.3.1.9), encoded by WP_002883580.1.
- ATP + D-Glucose -> ADP + D-glucose-6-phosphate + H+ in the system. glucokinase;alpha-D-glucopyranose 6-kinase;ATP:D-glucose 6-phosphotransferase;hexokinase (EC 2.7.1.1, 2.7.1.2), encoded by WP_002884020.1.
- N-acetyl-alpha-D-glucosamine 1-phosphate + H+ + UTP -> diphosphate + UDP-N-acetyl-alpha-D-glucosamine in the system. UDP-N-acetylglucosamine pyrophosphorylase;N-acetylglucosamine-1-phosphate uridylyltransferase;N-acetylglucosamine-1-phosphate uridyltransferase;UDP-N-acetylglucosamine diphosphorylase (EC 2.7.7.23), encoded by WP_014633437.1.
- UDP-N-acetyl-alpha-D-glucosamine <-> UDP-N-acetyl-alpha-D-galactosamine in the system. UDP-N-acetylglucosamine C4-epimerase;UDP-N-acetylgalactosamine 4-epimerase;UDP-N-acetylglucosamine 4-epimerase;UDP-N-acetylglucosamine 4'-epimerase;UDP-N-acetyl-glucosamine 4-epimerase (EC 5.1.3.7), encoded by WP_021144269.1.

Genes: WP_038675523.1, WP_002884020.1, WP_021144269.1, WP_002883580.1, WP_014633437.1

Subsystem: UDP-N-acetyl-D-galactosamine biosynthesis II